One subsystem of Lreu_ra_me (Lactobacillus_reuteri_MM41A_GEM), a genome-scale metabolic model of Limosilactobacillus reuteri: 4 reactions and 5 genes.

1. glucosamine 6-phosphate isomerase;glucosamine-6-phosphate deaminase
   alpha-D-glucosamine 6-phosphate + H2O <=> ammonium + beta-D-fructofuranose 6-phosphate  (unknownCompartment1)
   Genes: MBLCLPDI_01155

2. phosphohexose isomerase;phosphoglucose isomerase;glucose-6-phosphate isomerase;Glucose-6-phosphate isomerase;glucose 6-phosphate isomerase
   D-glucose-6-phosphate <=> beta-D-fructofuranose 6-phosphate  (unknownCompartment1)
   Genes: MBLCLPDI_00462

3. glucokinase;alpha-D-glucopyranose 6-kinase;ATP:D-glucose 6-phosphotransferase;hexokinase
   ATP + D-Glucose => ADP + D-glucose-6-phosphate + H+  (unknownCompartment1)
   Genes: MBLCLPDI_01341 or MBLCLPDI_01836

4. UDP-N-acetylglucosamine pyrophosphorylase;N-acetylglucosamine-1-phosphate uridylyltransferase;N-acetylglucosamine-1-phosphate uridyltransferase;UDP-N-acetylglucosamine diphosphorylase
   N-acetyl-alpha-D-glucosamine 1-phosphate + H+ + UTP => diphosphate + UDP-N-acetyl-alpha-D-glucosamine  (unknownCompartment1)
   Genes: MBLCLPDI_00238

Genes: MBLCLPDI_01155, MBLCLPDI_01341, MBLCLPDI_01836, MBLCLPDI_00462, MBLCLPDI_00238

Subsystem: UDP-N-acetyl-D-galactosamine biosynthesis II